akk_GCF_018847015.1 (Zhangjyfree/fast-mic-manuscript): mycolate biosynthesis
Organism: an organism or community that the file does not name
79 reactions and 7 genes.

1. Propanoyl-CoA:carbon-dioxide ligase (ADP-forming) (rxn01355_c0), EC 6.4.1.3
   ATP + H2CO3 + Propionyl-CoA → Phosphate + H+ + ADP + D-methylmalonyl-CoA  (cytosol)
   Genes: NZ_CP072018_1_1727

2. Dodecanoyl-[acyl-carrier protein]:malonyl-CoA C-acyltransferase(decarboxylating, oxoacyl- and enoyl-reducing) (rxn05324_c0), EC 2.3.1.85, 2.3.1.86
   H+ + NADH + (2E)-Dodecenoyl-[acp] → NAD + Dodecanoyl-ACP  (cytosol)
   Genes: NZ_CP072018_1_101 or NZ_CP072018_1_254 or NZ_CP072018_1_751

3. dodecanoyl-[acyl-carrier-protein]:malonyl-[acyl-carrier-protein] C-acyltransferase (decarboxylating) (rxn05345_c0), EC 2.3.1.179, 2.3.1.41
   H+ + Dodecanoyl-ACP + Malonyl-acyl-carrierprotein- → CO2 + 3-oxotetradecanoyl-acp + ACP  (cytosol)
   Genes: NZ_CP072018_1_254 or NZ_CP072018_1_424 or NZ_CP072018_1_751

4. (3R)-3-Hydroxytetradecanoyl-[acyl-carrier-protein]:NADP+ oxidoreductase (rxn05342_c0), EC 2.3.1.85, 2.3.1.86
   NADP + HMA ⇌ H+ + NADPH + 3-oxotetradecanoyl-acp  (cytosol)
   Genes: NZ_CP072018_1_1170 or NZ_CP072018_1_254 or NZ_CP072018_1_751

5. acetyl-CoA:[acyl-carrier-protein] S-acetyltransferase (rxn05349_c0), EC 2.3.1.180
   Acetyl-CoA + ACP ⇌ CoA + Acetyl-ACP  (cytosol)
   Genes: NZ_CP072018_1_254 or NZ_CP072018_1_751

6. Acyl-[acyl-carrier-protein]:malonyl-[acyl-carrier-protein] C-acyltransferase (decarboxylating) (rxn05347_c0), EC 2.3.1.179, 2.3.1.41
   H+ + Malonyl-acyl-carrierprotein- + Acetyl-ACP → CO2 + Acetoacetyl-ACP + ACP  (cytosol)
   Genes: NZ_CP072018_1_254 or NZ_CP072018_1_424 or NZ_CP072018_1_751

7. (3R)-3-Hydroxybutanoyl-[acyl-carrier protein]:NADP+ oxidoreductase (rxn05339_c0), EC 2.3.1.85, 2.3.1.86
   NADP + (R)-3-Hydroxybutanoyl-[acyl-carrier protein] ⇌ H+ + NADPH + Acetoacetyl-ACP  (cytosol)
   Genes: NZ_CP072018_1_1170 or NZ_CP072018_1_254 or NZ_CP072018_1_751

8. Malonyl-CoA:[acyl-carrier-protein] S-malonyltransferase (rxn05465_c0), EC 2.3.1.85, 2.3.1.86
   Malonyl-CoA + ACP → CoA + Malonyl-acyl-carrierprotein-  (cytosol)
   Genes: NZ_CP072018_1_254 or NZ_CP072018_1_751

9. Octanoyl-[acyl-carrier protein]:malonyl-[acyl-carrier-protein] C-acyltransferase (decarboxylating) (rxn05343_c0), EC 2.3.1.179, 2.3.1.41
   H+ + Octanoyl-ACP + Malonyl-acyl-carrierprotein- → CO2 + 3-oxodecanoyl-acp + ACP  (cytosol)
   Genes: NZ_CP072018_1_254 or NZ_CP072018_1_424 or NZ_CP072018_1_751

10. (3R)-3-Hydroxydecanoyl-[acyl-carrier-protein]:NADP+ oxidoreductase (rxn05338_c0), EC 2.3.1.85, 2.3.1.86
   H+ + NADPH + 3-oxodecanoyl-acp → NADP + (R)-3-Hydroxydecanoyl-[acyl-carrier protein]  (cytosol)
   Genes: NZ_CP072018_1_1170 or NZ_CP072018_1_254 or NZ_CP072018_1_751

11. (3R)-3-Hydroxybutanoyl-[acyl-carrier-protein] hydro-lyase (rxn05333_c0), EC 2.3.1.85, 2.3.1.86
   (R)-3-Hydroxydecanoyl-[acyl-carrier protein] ⇌ H2O + (2E)-Decenoyl-[acp]  (cytosol)
   Genes: NZ_CP072018_1_2299 or NZ_CP072018_1_254 or NZ_CP072018_1_751

12. Decanoyl-[acyl-carrier protein]:malonyl-CoA C-acyltransferase(decarboxylating, oxoacyl- and enoyl-reducing) (rxn05327_c0), EC 2.3.1.85, 2.3.1.86
   H+ + NADH + (2E)-Decenoyl-[acp] → NAD + Decanoyl-ACP  (cytosol)
   Genes: NZ_CP072018_1_101 or NZ_CP072018_1_254 or NZ_CP072018_1_751

13. Decanoyl-[acyl-carrier protein]:malonyl-[acyl-carrier-protein] C-acyltransferase (decarboxylating) (rxn05348_c0), EC 2.3.1.179, 2.3.1.41
   H+ + Decanoyl-ACP + Malonyl-acyl-carrierprotein- → CO2 + 3-oxododecanoyl-acp + ACP  (cytosol)
   Genes: NZ_CP072018_1_254 or NZ_CP072018_1_424 or NZ_CP072018_1_751

14. (3R)-3-Hydroxydodecanoyl-[acyl-carrier-protein]:NADP+ oxidoreductase (rxn05340_c0), EC 2.3.1.85, 2.3.1.86
   NADP + D-3-Hydroxydodecanoyl-[acp] ⇌ H+ + NADPH + 3-oxododecanoyl-acp  (cytosol)
   Genes: NZ_CP072018_1_1170 or NZ_CP072018_1_254 or NZ_CP072018_1_751

15. Tetradecanoyl-[acyl-carrier protein]:malonyl-[acyl-carrier-protein] C-acyltransferase (decarboxylating) (rxn05344_c0), EC 2.3.1.179, 2.3.1.41
   H+ + Myristoyl-ACP + Malonyl-acyl-carrierprotein- → CO2 + 3-oxohexadecanoyl-acp + ACP  (cytosol)
   Genes: NZ_CP072018_1_254 or NZ_CP072018_1_424 or NZ_CP072018_1_751

16. (3R)-3-Hydroxypalmitoyl-[acyl-carrier-protein]:NADP+ oxidoreductase (rxn05336_c0), EC 2.3.1.85, 2.3.1.86
   NADP + R-3-hydroxypalmitoyl-acyl-carrierprotein- ⇌ H+ + NADPH + 3-oxohexadecanoyl-acp  (cytosol)
   Genes: NZ_CP072018_1_1170 or NZ_CP072018_1_254 or NZ_CP072018_1_751

17. butyryl-[acyl-carrier protein]:malonyl-[acyl-carrier-protein] C-acyltransferase (decarboxylating) (rxn05346_c0), EC 2.3.1.179, 2.3.1.41
   H+ + Butyryl-ACP + Malonyl-acyl-carrierprotein- → CO2 + 3-Oxohexanoyl-[acp] + ACP  (cytosol)
   Genes: NZ_CP072018_1_254 or NZ_CP072018_1_424 or NZ_CP072018_1_751

18. (3R)-3-Hydroxyhexanoyl-[acyl-carrier-protein]:NADP+ oxidoreductase (rxn05337_c0), EC 2.3.1.85, 2.3.1.86
   NADP + D-3-Hydroxyhexanoyl-[acp] ⇌ H+ + NADPH + 3-Oxohexanoyl-[acp]  (cytosol)
   Genes: NZ_CP072018_1_1170 or NZ_CP072018_1_254 or NZ_CP072018_1_751

19. hexanoyl-[acyl-carrier protein]:malonyl-[acyl-carrier-protein] C-acyltransferase (decarboxylating) (rxn05350_c0), EC 2.3.1.179, 2.3.1.41
   H+ + Hexanoyl-ACP + Malonyl-acyl-carrierprotein- → CO2 + 3-oxooctanoyl-acp + ACP  (cytosol)
   Genes: NZ_CP072018_1_254 or NZ_CP072018_1_424 or NZ_CP072018_1_751

20. (3R)-3-Hydroxyoctanoyl-[acyl-carrier-protein]:NADP+ oxidoreductase (rxn05341_c0), EC 2.3.1.85, 2.3.1.86
   NADP + (R)-3-Hydroxyoctanoyl-[acyl-carrier protein] ⇌ H+ + NADPH + 3-oxooctanoyl-acp  (cytosol)
   Genes: NZ_CP072018_1_1170 or NZ_CP072018_1_254 or NZ_CP072018_1_751

21. 3-oxoacyl-[acyl-carrier-protein] synthase (n-C12:1) (rxn07997_c0), EC 2.3.1.179, 2.3.1.41
   H+ + Malonyl-acyl-carrierprotein- + cis-dec-3-enoyl-[acyl-carrier protein] → CO2 + ACP + 3-oxo-cis-dodec-5-enoyl-[acyl-carrier protein]  (cytosol)
   Genes: NZ_CP072018_1_424

22. 3-oxoacyl-[acyl-carrier-protein] reductase (n-C12:1) (rxn07987_c0), EC 1.1.1.100
   H+ + NADPH + 3-oxo-cis-dodec-5-enoyl-[acyl-carrier protein] ⇌ NADP + (R)-3-hydroxy-cis-dodec-5-enoyl-[acyl-carrier protein]  (cytosol)
   Genes: NZ_CP072018_1_1170

23. 3-hydroxyacyl-[acyl-carrier-protein] dehydratase (n-C12:1) (rxn07976_c0), EC 4.2.1.59
   (R)-3-hydroxy-cis-dodec-5-enoyl-[acyl-carrier protein] → H2O + trans-3-cis-5-dodecenoyl-[acyl-carrier protein]  (cytosol)
   Genes: NZ_CP072018_1_2299

24. enoyl-[acyl-carrier-protein] reductase (NADH) (n-C12:1) (rxn08386_c0), EC 1.3.1.9
   H+ + NADH + trans-3-cis-5-dodecenoyl-[acyl-carrier protein] ⇌ NAD + cis-dodec-5-enoyl-[acyl-carrier protein]  (cytosol)
   Genes: NZ_CP072018_1_101

25. 3-oxoacyl-[acyl-carrier-protein] synthase (n-C14:1) (rxn07998_c0), EC 2.3.1.179, 2.3.1.41
   H+ + Malonyl-acyl-carrierprotein- + cis-dodec-5-enoyl-[acyl-carrier protein] → CO2 + ACP + 3-oxo-cis-myristol-7-eoyl-[acyl-carrier protein]  (cytosol)
   Genes: NZ_CP072018_1_424

26. 3-oxoacyl-[acyl-carrier-protein] reductase (n-C14:1) (rxn07989_c0), EC 1.1.1.100
   H+ + NADPH + 3-oxo-cis-myristol-7-eoyl-[acyl-carrier protein] ⇌ NADP + (R)-3-hydroxy-cis-myristol-7-eoyl-[acyl-carrier protein]  (cytosol)
   Genes: NZ_CP072018_1_1170

27. 3-hydroxyacyl-[acyl-carrier-protein] dehydratase (n-C14:1) (rxn07977_c0), EC 4.2.1.59
   (R)-3-hydroxy-cis-myristol-7-eoyl-[acyl-carrier protein] → H2O + trans-3-cis-7-myristoleoyl-[acyl-carrier protein]  (cytosol)
   Genes: NZ_CP072018_1_2299

28. enoyl-[acyl-carrier-protein] reductase (NADH) (n-C14:1) (rxn08390_c0), EC 1.3.1.9
   H+ + NADH + trans-3-cis-7-myristoleoyl-[acyl-carrier protein] ⇌ NAD + Tetradecenoyl-ACP  (cytosol)
   Genes: NZ_CP072018_1_101

29. 3-oxoacyl-[acyl-carrier-protein] synthase (n-C16:1) (rxn08000_c0), EC 2.3.1.179, 2.3.1.41
   H+ + Malonyl-acyl-carrierprotein- + Tetradecenoyl-ACP → CO2 + ACP + 3-oxo-cis-palm-9-eoyl-[acyl-carrier protein]  (cytosol)
   Genes: NZ_CP072018_1_424

30. 3-oxoacyl-[acyl-carrier-protein] reductase (n-C16:1) (rxn07991_c0), EC 1.1.1.100
   H+ + NADPH + 3-oxo-cis-palm-9-eoyl-[acyl-carrier protein] ⇌ NADP + (R)-3-hydroxy-cis-palm-9-eoyl-[acyl-carrier protein]  (cytosol)
   Genes: NZ_CP072018_1_1170

31. 3-hydroxyacyl-[acyl-carrier-protein] dehydratase (n-C16:1) (rxn07978_c0), EC 4.2.1.59
   (R)-3-hydroxy-cis-palm-9-eoyl-[acyl-carrier protein] → H2O + trans-3-cis-9-palmitoleoyl-[acyl-carrier protein]  (cytosol)
   Genes: NZ_CP072018_1_2299

32. enoyl-[acyl-carrier-protein] reductase (NADH) (n-C16:1) (rxn08394_c0), EC 1.3.1.9
   H+ + NADH + trans-3-cis-9-palmitoleoyl-[acyl-carrier protein] ⇌ NAD + Hexadecenoyl-ACP  (cytosol)
   Genes: NZ_CP072018_1_101

33. 3-oxoacyl-[acyl-carrier-protein] synthase (n-C18:1) (rxn08002_c0), EC 2.3.1.179, 2.3.1.41
   H+ + Malonyl-acyl-carrierprotein- + Hexadecenoyl-ACP → CO2 + ACP + 3-oxo-cis-vacc-11-enoyl-[acyl-carrier protein]  (cytosol)
   Genes: NZ_CP072018_1_424

34. 3-oxoacyl-[acyl-carrier-protein] reductase (n-C18:1) (rxn07993_c0), EC 1.1.1.100
   H+ + NADPH + 3-oxo-cis-vacc-11-enoyl-[acyl-carrier protein] ⇌ NADP + (R)-3-hydroxy-cis-vacc-11-enoyl-[acyl-carrier protein]  (cytosol)
   Genes: NZ_CP072018_1_1170

35. 3-hydroxyacyl-[acyl-carrier-protein] dehydratase (n-C18:1) (rxn07980_c0), EC 4.2.1.59
   (R)-3-hydroxy-cis-vacc-11-enoyl-[acyl-carrier protein] → H2O + trans-3-cis-11-vacceoyl-[acyl-carrier protein]  (cytosol)
   Genes: NZ_CP072018_1_2299

36. enoyl-[acyl-carrier-protein] reductase (NADH) (n-C18:1) (rxn08398_c0), EC 1.3.1.9
   H+ + NADH + trans-3-cis-11-vacceoyl-[acyl-carrier protein] ⇌ NAD + Octadecenoyl-ACP  (cytosol)
   Genes: NZ_CP072018_1_101

37. 3-oxoacyl-[acyl-carrier-protein] synthase (n-C18:0) (rxn08001_c0), EC 2.3.1.179, 2.3.1.41
   H+ + Malonyl-acyl-carrierprotein- + Palmitoyl-ACP → CO2 + ACP + 3-Oxooctadecanoyl-[acyl-carrier protein]  (cytosol)
   Genes: NZ_CP072018_1_424

38. 3-oxoacyl-[acyl-carrier-protein] reductase (n-C18:0) (rxn07992_c0), EC 1.1.1.100
   H+ + NADPH + 3-Oxooctadecanoyl-[acyl-carrier protein] ⇌ NADP + R-3-Hydroxyoctadecanoyl-acyl-carrierprotein-  (cytosol)
   Genes: NZ_CP072018_1_1170

39. 3-hydroxyacyl-[acyl-carrier-protein] dehydratase (n-C18:0) (rxn07979_c0), EC 4.2.1.59
   R-3-Hydroxyoctadecanoyl-acyl-carrierprotein- → H2O + trans-octadec-2-enoyl-[acyl-carrier protein]  (cytosol)
   Genes: NZ_CP072018_1_2299

40. b-ketoacyl synthetase (Iso-C14:0) (rxn13667_c0), EC 2.3.1.179, 2.3.1.41
   12 H+ + 8 NADPH + 4 Malonyl-acyl-carrierprotein- + Iso-C6:0 ACP → 4 H2O + 4 CO2 + 8 NADP + 4 ACP + Iso-C14:0 ACP  (cytosol)
   Genes: NZ_CP072018_1_424

41. b-ketoacyl synthetase (Iso-C15:0) (rxn13668_c0), EC 2.3.1.179, 2.3.1.41
   12 H+ + 8 NADPH + 4 Malonyl-acyl-carrierprotein- + Iso-C7:0 ACP → 4 H2O + 4 CO2 + 8 NADP + 4 ACP + iso-C15:0 ACP  (cytosol)
   Genes: NZ_CP072018_1_424

42. b-ketoacyl synthetase (C15:0) (rxn13669_c0), EC 2.3.1.179, 2.3.1.41
   15 H+ + 10 NADPH + 5 Malonyl-acyl-carrierprotein- + Fatty Acid (n-C5:0 ACP) → 5 H2O + 5 CO2 + 10 NADP + 5 ACP + pentadecanoyl-ACP (n-C15:0ACP)  (cytosol)
   Genes: NZ_CP072018_1_424

43. b-ketoacyl synthetase (Iso-C16:0) (rxn13671_c0), EC 2.3.1.179, 2.3.1.41
   15 H+ + 10 NADPH + 5 Malonyl-acyl-carrierprotein- + Iso-C6:0 ACP → 5 H2O + 5 CO2 + 10 NADP + 5 ACP + Iso-C16:0 ACP  (cytosol)
   Genes: NZ_CP072018_1_424

44. b-ketoacyl synthetase (C17:0) (rxn13673_c0), EC 2.3.1.179, 2.3.1.41
   18 H+ + 12 NADPH + 6 Malonyl-acyl-carrierprotein- + Fatty Acid (n-C5:0 ACP) → 6 H2O + 6 CO2 + 12 NADP + 6 ACP + heptadecanoyl-ACP (n-C17:0ACP)  (cytosol)
   Genes: NZ_CP072018_1_424

45. (3R)-3-Hydroxybutanoyl-[acyl-carrier-protein] hydro-lyase (rxn05329_c0), EC 4.2.1.59
   (R)-3-Hydroxybutanoyl-[acyl-carrier protein] → H2O + But-2-enoyl-[acyl-carrier protein]  (cytosol)
   Genes: NZ_CP072018_1_2299

46. Butyryl-[acyl-carrier protein]:malonyl-CoA C-acyltransferase(decarboxylating, oxoacyl- and enoyl-reducing) (rxn05322_c0), EC 2.3.1.85, 2.3.1.86
   H+ + NADH + But-2-enoyl-[acyl-carrier protein] → NAD + Butyryl-ACP  (cytosol)
   Genes: NZ_CP072018_1_101 or NZ_CP072018_1_254 or NZ_CP072018_1_751

47. 3-hydroxyacyl-[acyl-carrier-protein] dehydratase (n-C4:0) (rxn07981_c0), EC 4.2.1.59
   (R)-3-Hydroxyacyl-[acyl-carrier protein] ⇌ H2O + But-2-enoyl-[acyl-carrier protein]  (cytosol)
   Genes: NZ_CP072018_1_2299

48. (3R)-3-Hydroxybutanoyl-[acyl-carrier-protein] hydro-lyase (rxn05330_c0), EC 2.3.1.85, 2.3.1.86
   D-3-Hydroxyhexanoyl-[acp] ⇌ H2O + (2E)-Hexenoyl-[acp]  (cytosol)
   Genes: NZ_CP072018_1_2299 or NZ_CP072018_1_254 or NZ_CP072018_1_751

49. Hexanoyl-[acyl-carrier protein]:malonyl-CoA C-acyltransferase(decarboxylating, oxoacyl- and enoyl-reducing) (rxn05326_c0), EC 2.3.1.85, 2.3.1.86
   H+ + NADH + (2E)-Hexenoyl-[acp] → NAD + Hexanoyl-ACP  (cytosol)
   Genes: NZ_CP072018_1_101 or NZ_CP072018_1_254 or NZ_CP072018_1_751

50. (3R)-3-Hydroxypalmitoyl-[acyl-carrier-protein] hydro-lyase (rxn05332_c0), EC 2.3.1.85, 2.3.1.86
   R-3-hydroxypalmitoyl-acyl-carrierprotein- ⇌ H2O + (2E)-Hexadecenoyl-[acp]  (cytosol)
   Genes: NZ_CP072018_1_2299 or NZ_CP072018_1_254 or NZ_CP072018_1_751

51. Hexadecanoyl-[acyl-carrier protein]:malonyl-CoA C-acyltransferase(decarboxylating, oxoacyl- and enoyl-reducing) (rxn05328_c0), EC 2.3.1.85, 2.3.1.86
   H+ + NADH + (2E)-Hexadecenoyl-[acp] → NAD + hexadecanoyl-acp  (cytosol)
   Genes: NZ_CP072018_1_101 or NZ_CP072018_1_254 or NZ_CP072018_1_751

52. trans hexadecenoyl-[acp] reductase (rxn08392_c0), EC 1.3.1.9
   H+ + NADH + (2E)-Hexadecenoyl-[acp] → NAD + Palmitoyl-ACP  (cytosol)
   Genes: NZ_CP072018_1_101

53. (3R)-3-Hydroxybutanoyl-[acyl-carrier-protein] hydro-lyase (rxn05334_c0), EC 2.3.1.85, 2.3.1.86
   (R)-3-Hydroxyoctanoyl-[acyl-carrier protein] → H2O + (2E)-Octenoyl-[acp]  (cytosol)
   Genes: NZ_CP072018_1_2299 or NZ_CP072018_1_254 or NZ_CP072018_1_751

54. Octanoyl-[acyl-carrier protein]:malonyl-CoA C-acyltransferase(decarboxylating, oxoacyl- and enoyl-reducing) (rxn05325_c0), EC 2.3.1.85, 2.3.1.86
   H+ + NADH + (2E)-Octenoyl-[acp] → NAD + Octanoyl-ACP  (cytosol)
   Genes: NZ_CP072018_1_101 or NZ_CP072018_1_254 or NZ_CP072018_1_751

55. (3R)-3-Hydroxypalmitoyl-[acyl-carrier-protein] hydro-lyase (rxn05335_c0), EC 2.3.1.85, 2.3.1.86
   HMA ⇌ H2O + (2E)-Tetradecenoyl-[acp]  (cytosol)
   Genes: NZ_CP072018_1_2299 or NZ_CP072018_1_254 or NZ_CP072018_1_751

56. Tetradecanoyl-[acyl-carrier protein]:malonyl-CoA C-acyltransferase(decarboxylating, oxoacyl- and enoyl-reducing) (rxn05323_c0), EC 2.3.1.85, 2.3.1.86
   H+ + NADH + (2E)-Tetradecenoyl-[acp] → NAD + Myristoyl-ACP  (cytosol)
   Genes: NZ_CP072018_1_101 or NZ_CP072018_1_254 or NZ_CP072018_1_751

57. 4-methyl-3-oxo-hexanoyl-ACP:NADP+ oxidoreductase (rxn05360_c0), EC 1.1.1.100
   H+ + NADPH + 4-methyl-3-oxo-hexanoyl-ACP ⇌ NADP + 4-methyl-3-hydroxy-hexanoyl-ACP  (cytosol)
   Genes: NZ_CP072018_1_1170

58. 6-methyl-3-oxo-octanoyl-ACP:NADP+ oxidoreductase (rxn05364_c0), EC 1.1.1.100
   H+ + NADPH + 6-methyl-3-oxo-octanoyl-ACP ⇌ NADP + 6-methyl-3-hydroxy-octanoyl-ACP  (cytosol)
   Genes: NZ_CP072018_1_1170

59. 8-methyl-3-oxo-decanoyl-ACP:NADP+ oxidoreductase (rxn05368_c0), EC 1.1.1.100
   H+ + NADPH + 8-methyl-3-oxo-decanoyl-ACP ⇌ NADP + 8-methyl-3-hydroxy-decanoyl-ACP  (cytosol)
   Genes: NZ_CP072018_1_1170

60. 10-methyl-3-oxo-dodecanoyl-ACP:NADP+ oxidoreductase (rxn05372_c0), EC 1.1.1.100
   H+ + NADPH + 10-methyl-3-oxo-dodecanoyl-ACP ⇌ NADP + 10-methyl-3-hydroxy-dodecanoyl-ACP  (cytosol)
   Genes: NZ_CP072018_1_1170

61. 12-methyl-3-oxo-tetra-decanoyl-ACP:NADP+ oxidoreductase (rxn05376_c0), EC 1.1.1.100
   H+ + NADPH + 12-methyl-3-oxo-tetra-decanoyl-ACP ⇌ NADP + 12-methyl-3-hydroxy-tetra-decanoyl-ACP  (cytosol)
   Genes: NZ_CP072018_1_1170

62. 14-methyl-3-oxo-hexa-decanoyl-ACP:NADP+ oxidoreductase (rxn05380_c0), EC 1.1.1.100
   H+ + NADPH + 14-methyl-3-oxo-hexa-decanoyl-ACP ⇌ NADP + 14-methyl-3-hydroxy-hexa-decanoyl-ACP  (cytosol)
   Genes: NZ_CP072018_1_1170

63. 5-methyl-3-oxo-hexanoyl-ACP:NADP+ oxidoreductase (rxn05385_c0), EC 1.1.1.100
   H+ + NADPH + 5-methyl-3-oxo-hexanoyl-ACP ⇌ NADP + 5-methyl-3-hydroxy-hexanoyl-ACP  (cytosol)
   Genes: NZ_CP072018_1_1170

64. 7-methyl-3-oxo-octanoyl-ACP:NADP+ oxidoreductase (rxn05389_c0), EC 1.1.1.100
   H+ + NADPH + 7-methyl-3-oxo-octanoyl-ACP ⇌ NADP + 7-methyl-3-hydroxy-octanoyl-ACP  (cytosol)
   Genes: NZ_CP072018_1_1170

65. 9-methyl-3-oxo-decanoyl-ACP:NADP+ oxidoreductase (rxn05393_c0), EC 1.1.1.100
   H+ + NADPH + 9-methyl-3-oxo-decanoyl-ACP ⇌ NADP + 9-methyl-3-hydroxy-decanoyl-ACP  (cytosol)
   Genes: NZ_CP072018_1_1170

66. 11-methyl-3-oxo-dodecanoyl-ACP:NADP+ oxidoreductase (rxn05397_c0), EC 1.1.1.100
   H+ + NADPH + 11-methyl-3-oxo-dodecanoyl-ACP ⇌ NADP + 11-methyl-3-hydroxy-dodecanoyl-ACP  (cytosol)
   Genes: NZ_CP072018_1_1170

67. 13-methyl-3-oxo-tetra-decanoyl-ACP:NADP+ oxidoreductase (rxn05401_c0), EC 1.1.1.100
   H+ + NADPH + 13-methyl-3-oxo-tetra-decanoyl-ACP ⇌ NADP + 13-methyl-3-hydroxy-tetra-decanoyl-ACP  (cytosol)
   Genes: NZ_CP072018_1_1170

68. 15-methyl-3-oxo-hexa-decanoyl-ACP:NADP+ oxidoreductase (rxn05405_c0), EC 1.1.1.100
   H+ + NADPH + 15-methyl-3-oxo-hexa-decanoyl-ACP ⇌ NADP + 15-methyl-3-hydroxy-hexa-decanoyl-ACP  (cytosol)
   Genes: NZ_CP072018_1_1170

69. 4-methyl-3-oxo-pentanoyl-ACP:NADP+ oxidoreductase (rxn05410_c0), EC 1.1.1.100
   H+ + NADPH + 4-methyl-3-oxo-pentanoyl-ACP ⇌ NADP + 4-methyl-3-hydroxy-pentanoyl-ACP  (cytosol)
   Genes: NZ_CP072018_1_1170

70. 6-methyl-3-oxo-heptanoyl-ACP:NADP+ oxidoreductase (rxn05414_c0), EC 1.1.1.100
   H+ + NADPH + 6-methyl-3-oxo-heptanoyl-ACP ⇌ NADP + 6-methyl-3-hydroxy-heptanoyl-ACP  (cytosol)
   Genes: NZ_CP072018_1_1170

71. 8-methyl-3-oxo-nonanoyl-ACP:NADP+ oxidoreductase (rxn05418_c0), EC 1.1.1.100
   H+ + NADPH + 8-methyl-3-oxo-nonanoyl-ACP ⇌ NADP + 8-methyl-3-hydroxy-nonanoyl-ACP  (cytosol)
   Genes: NZ_CP072018_1_1170

72. 10-methyl-3-oxo-undecanoyl-ACP:NADP+ oxidoreductase (rxn05422_c0), EC 1.1.1.100
   H+ + NADPH + 10-methyl-3-oxo-undecanoyl-ACP ⇌ NADP + 10-methyl-3-hydroxy-undecanoyl-ACP  (cytosol)
   Genes: NZ_CP072018_1_1170

73. 12-methyl-3-oxo-tridecanoyl-ACP:NADP+ oxidoreductase (rxn05426_c0), EC 1.1.1.100
   H+ + NADPH + 12-methyl-3-oxo-tridecanoyl-ACP ⇌ NADP + 12-methyl-3-hydroxy-tridecanoyl-ACP  (cytosol)
   Genes: NZ_CP072018_1_1170

74. 14-methyl-3-oxo-pentadecanoyl-ACP:NADP+ oxidoreductase (rxn05430_c0), EC 1.1.1.100
   H+ + NADPH + 14-methyl-3-oxo-pentadecanoyl-ACP ⇌ NADP + 14-methyl-3-hydroxy-pentadecanoyl-ACP  (cytosol)
   Genes: NZ_CP072018_1_1170

75. 3-Hydroxyoctodecanoyl-ACP:NADP+ oxidoreductase (rxn05461_c0), EC 1.1.1.100
   H+ + NADPH + 3-Oxooctodecanoyl-ACP ⇌ NADP + 3-Hydroxyoctodecanoyl-ACP  (cytosol)
   Genes: NZ_CP072018_1_1170

76. acyl-[acyl-carrier-protein]:NAD+ oxidoreductase (rxn05994_c0), EC 1.3.1.9
   H+ + NADH + trans-2,3-Dehydroacyl-[acyl-carrier protein] → NAD + Acyl-[acyl-carrier protein]  (cytosol)
   Genes: NZ_CP072018_1_101

77. (3R)-3-Hydroxypalmitoyl-[acyl-carrier protein] hydro-lyase (rxn06698_c0), EC 4.2.1.59
   R-3-hydroxypalmitoyl-acyl-carrierprotein- ⇌ H2O + 2-Hexadecenoyl-[acyl-carrier protein]  (cytosol)
   Genes: NZ_CP072018_1_2299

78. rxn07579 (rxn07579_c0), EC 1.3.1.9
   H+ + NADH + (2E)-Octadecenoyl-[acp] → NAD + Stearoyl-[acyl-carrier protein]  (cytosol)
   Genes: NZ_CP072018_1_101

79. butanoyl-CoA:carbon-dioxide ligase (ADP-forming) (rxn14157_c0), EC 6.4.1.3
   4 H+ + ATP + H2CO3 + Butyryl-CoA → Phosphate + ADP + Ethylmalonyl-CoA  (cytosol)
   Genes: NZ_CP072018_1_1727